Organism: Bos taurus
Category: Metabolic

Summary:
A triglyceride (TG, triacylglycerol, TAG, or triacylglyceride) is an ester derived from glycerol and three fatty acids. Triglycerides are the main constituents of body fat in humans and other animals, as well as vegetable fat. They are also present in the blood to enable the bidirectional transference of adipose fat and blood glucose from the liver, and are a major component of human skin oils (Wikipedia). De novo biosynthesis of triglycerides is also known as the phosphatidic acid pathway, and it is mainly associated with the liver and adipose tissue. All membrane-localized enzymes are coloured dark green in the image. First, dihydroxyacetone phosphate (or glycerone phosphate) from glycolysis is used by the cytosolic enzyme glycerol-3-phosphate dehydrogenase [NAD(+)] to synthesize sn-glycerol 3-phosphate. Second, the mitochondrial outer membrane enzyme glycerol-3-phosphate acyltransferase esterifies an acyl-group to the sn-1 position of sn-glycerol 3-phosphate to form 1-acyl-sn-glycerol 3-phosphate (lysophosphatidic acid or LPA). The next three steps are localized to the endoplasmic reticulum membrane. The enzyme 1-acyl-sn-glycerol-3-phosphate acyltransferase converts LPA into phosphatidic acid (1,2-diacyl-sn-glycerol 3-phosphate) by esterifying an acyl-group to the sn-2 position of the glycerol backbone. Next, magnesium-dependent phosphatidate phosphatase catalyzes the conversion of phosphatidic acid into diacylglycerol. Last, the enzyme diacylglycerol O-acyltransferase synthesizes triacylglycerol from diacylglycerol and a fatty acyl-CoA.

Steps:
1. NADH + Dihydroxyacetone phosphate + Hydrogen Ion => NAD + Glycerol 3-phosphate; catalyst: Glycerol-3-phosphate dehydrogenase [NAD(+)], cytoplasmic (GPD1)
2. Isoheneicosanoyl-CoA + Glycerol 3-phosphate => Coenzyme A + LPA(i-21:0/0:0); catalyst: Dihydroxyacetone phosphate acyltransferase (GNPAT)
3. Transport: LPA(i-21:0/0:0) [Mitochondrial Outer Membrane] => LPA(i-21:0/0:0) [Endoplasmic Reticulum Membrane]
4. Palmityl-CoA + LPA(i-21:0/0:0) => Coenzyme A + PA(i-21:0/16:0); catalyst: 1-acyl-sn-glycerol-3-phosphate acyltransferase alpha (AGPAT1)
5. Water + PA(i-21:0/16:0) => DG(i-21:0/16:0/0:0) + Phosphate; catalyst: Lipin 1 (LPIN1)
6. Isopentadecanoyl-CoA + DG(i-21:0/16:0/0:0) => TG(i-21:0/16:0/i-15:0) + Coenzyme A; catalyst: Diacylglycerol O-acyltransferase 1 (DGAT1)

Linked pathways:
Glycolysis via Dihydroxyacetone phosphate

Proteins:
Glycerol-3-phosphate dehydrogenase [NAD(+)], cytoplasmic (GPD1, Q5EA88); Dihydroxyacetone phosphate acyltransferase (GNPAT, A4IF87); Lipin 1 (LPIN1, E1BPE8); Diacylglycerol O-acyltransferase 1 (DGAT1, Q8MK44); 1-acyl-sn-glycerol-3-phosphate acyltransferase alpha (AGPAT1, Q95JH2)

Metabolites:
Coenzyme A; DG(i-21:0/16:0/0:0); Dihydroxyacetone phosphate; Glycerol 3-phosphate; Hydrogen Ion; Isoheneicosanoyl-CoA; Isopentadecanoyl-CoA; LPA(i-21:0/0:0); NAD; NADH; PA(i-21:0/16:0); Palmityl-CoA; Phosphate; TG(i-21:0/16:0/i-15:0); Water

Pathway: De Novo Triacylglycerol Biosynthesis TG(i-21:0/16:0/i-15:0) (SMP0111355, PW112398)